Pentose and glucuronate interconversions in an organism or community that the file does not name
Subsystem of 1496.3070.PATRIC.KEGGprot.bhi (csbl/cdifficile_diet_interactions), a genome-scale metabolic model of an organism or community that the file does not name. It holds 8 reactions and 16 genes.
The model file names no subsystems; reactions are grouped by the subsystem or pathway that their identifiers have in BiGG, VMH, KEGG or MetaCyc, so a group may be only a fragment of its pathway.
Gene identifiers with a prefix, such as cdf:CD630_22780, appear to be sequence matches in KEGG and can belong to other species.

1. L-ribulose-5-phosphate 4-epimerase, EC 5.1.3.4
   L-ribulose-5-phosphate <-> D-Xylulose5-phosphate  (cytosol)
   Genes: cdf:CD630_22780

2. Xylulokinase, EC 2.7.1.17
   ATP + D-Lyxulose <-> ADP + H+ + D-Xylulose5-phosphate  (cytosol)
   Genes: cdf:CD630_30650

3. 2,5-dioxopentanoate:NADP+ 5-oxidoreductase, EC 1.2.1.26, 1.2.1.3
   2,5-Dioxopentanoate + H2O + NADP <-> NADPH + 2-Oxoglutarate + 2 H+  (cytosol)
   Genes: cdf:CD630_22060

4. 2,3-cis-polyol(DPN) dehydrogenase (C3-5), EC 1.1.1.9
   Xylitol + NAD <-> D-Lyxulose + NADH + H+  (cytosol)
   Genes: cdf:CD630_23230 or cdf:CD630_23240 or cdc:CD196_2134 or cdf:CD630_04900

5. D-xylose aldose-ketose-isomerase, EC 5.3.1.5
   alpha-D-Xylose <-> D-Lyxulose  (cytosol)
   Genes: cdf:CD630_30640

6. D-Altronate Hydro-Lyase (2-Dehydro-3-Deoxy-D-Gluconate-Forming), EC 4.2.1.7
   D-Altronate -> H2O + 2-keto-3-deoxygluconate  (cytosol)
   Genes: cdf:CD630_28710 or cdf:CD630_30030 or cdf:CD630_28720 or cdf:CD630_30020

7. 2-Dehydro-3-Deoxy-D-Pentonate Glycolaldehyde-Lyase (Pyruvate-Forming), EC 4.1.2.28
   2-Dehydro-3-deoxy-D-xylonate <-> Glycolaldehyde + Pyruvate  (cytosol)
   Genes: lrs:PX52LOC_00995 or cdf:CD630_30000

8. GALU, EC 2.7.7.9
   UTP + Glucose-1-phosphate <-> PPi + UDP-glucose  (cytosol)
   Genes: cdc:CD196_2556 or cdf:CD630_34880